The Consensus Genome-Scale Metabolic Model of Yeast (hongzhonglu/digital_cell_course): Pyrimidine metabolism
Organism: Saccharomyces cerevisiae S288C
59 reactions and 34 genes.

1. carbamoyl-phosphate synthase (glutamine-hydrolysing), EC 2.1.3.2, 6.3.5.5
   2 ATP + bicarbonate + H2O + L-glutamine => 2 ADP + carbamoyl phosphate + 2 H+ + L-glutamate + phosphate  (cytoplasm)
   Genes: URA2 [YJL130C] and CPA2 [YJR109C] and CPA1 [YOR303W]
   KEGG R00575; MetaNetX MNXR96485

2. aspartate carbamoyltransferase, EC 2.1.3.2, 6.3.5.5
   carbamoyl phosphate + L-aspartate => H+ + N-carbamoyl-L-aspartate + phosphate  (cytoplasm)
   Genes: URA2 [YJL130C]
   KEGG R01397; MetaNetX MNXR96080

3. dihydroorotase, EC 3.5.2.3
   (S)-dihydroorotate + H2O <=> H+ + N-carbamoyl-L-aspartate  (cytoplasm)
   Genes: URA4 [YLR420W]
   Evidence: PMID 2897615
   KEGG R01993; MetaNetX MNXR97428

4. dCMP deaminase, EC 3.5.4.12
   dCMP + H+ + H2O <=> ammonium + dUMP  (cytoplasm)
   Genes: DCD1 [YHR144C]
   KEGG R01663; MetaNetX MNXR97185

5. thymidylate synthase, EC 2.1.1.45
   5,10-methylenetetrahydrofolate + dUMP => dihydrofolic acid + dTMP  (cytoplasm)
   Genes: CDC21 [YOR074C]
   KEGG R02101; MetaNetX MNXR104889

6. dTMP kinase, EC 2.7.4.9
   ATP + dTMP => ADP + dTDP  (cytoplasm)
   Genes: CDC8 [YJR057W]
   KEGG R02094; MetaNetX MNXR97804

7. nucleoside diphosphate kinase, EC 2.7.4.6
   ATP + dTDP => ADP + dTTP  (cytoplasm)
   Genes: YNK1 [YKL067W]
   KEGG R02093; MetaNetX MNXR101937

8. 5'-nucleotidase (dTMP)
   dTMP + H2O => phosphate + thymidine  (cytoplasm)
   Genes: YGK1 [YGL101W] or YBR242W
   KEGG R01569; MetaNetX MNXR102035

9. thymidine kinase (ATP:thymidine)
   ATP + thymidine => ADP + dTMP + H+  (cytoplasm)
   KEGG R01567; MetaNetX MNXR104885

10. uridylate kinase (dUMP), EC 2.7.4.14
   ATP + dUMP => ADP + dUDP  (cytoplasm)
   Genes: URA6 [YKL024C]
   KEGG R02098; MetaNetX MNXR105160

11. nucleoside diphosphate kinase, EC 2.7.4.6
   ATP + dUDP <=> ADP + dUTP  (cytoplasm)
   Genes: YNK1 [YKL067W]
   KEGG R02331; MetaNetX MNXR101938

12. dUTP diphosphatase, EC 3.6.1.23
   dUTP + H2O => diphosphate + dUMP + H+  (cytoplasm)
   Genes: HAM1 [YJR069C] or DUT1 [YBR252W]
   KEGG R02100; MetaNetX MNXR97822

13. 5'-nucleotidase (dUMP)
   dUMP + H2O => 2'-deoxyuridine + phosphate  (cytoplasm)
   KEGG R02102; MetaNetX MNXR102028

14. deoxyuridine kinase (ATP:deoxyuridine)
   2'-deoxyuridine + ATP => ADP + dUMP + H+  (cytoplasm)
   KEGG R02099; MetaNetX MNXR97817

15. dihydoorotic acid dehydrogenase, EC 1.3.98.1
   (S)-dihydroorotate + fumarate => orotate + succinate  (cytoplasm)
   Genes: URA1 [YKL216W]
   Evidence: PMID 1409592
   KEGG R01867; MetaNetX MNXR97425

16. orotate phosphoribosyltransferase, EC 2.4.2.10
   diphosphate + orotidine 5'-(dihydrogen phosphate) <=> orotate + PRPP  (cytoplasm)
   Genes: URA5 [YML106W] or URA10 [YMR271C]
   KEGG R01870; MetaNetX MNXR102231

17. uracil phosphoribosyltransferase, EC 2.4.2.9
   PRPP + uracil => diphosphate + UMP  (cytoplasm)
   Genes: FUR1 [YHR128W]
   KEGG R00966; MetaNetX MNXR105142

18. UMP kinase, EC 2.7.4.14
   ATP + UMP => ADP + UDP  (cytoplasm)
   Genes: URA6 [YKL024C]
   KEGG R00158; MetaNetX MNXR105118

19. nucleoside diphosphatase, EC 3.6.1.42
   H2O + UDP => H+ + phosphate + UMP  (Golgi)
   Genes: GDA1 [YEL042W]
   KEGG R00155; MetaNetX MNXR101931

20. nucleoside-diphosphate kinase (ATP:UDP), EC 2.7.4.6
   ATP + UDP => ADP + UTP  (cytoplasm)
   Genes: YNK1 [YKL067W]
   KEGG R00156; MetaNetX MNXR101935

21. CTP synthase (glutamine), EC 6.3.4.2
   ATP + H2O + L-glutamine + UTP => ADP + CTP + 2 H+ + L-glutamate + phosphate  (cytoplasm)
   Genes: URA7 [YBL039C] or URA8 [YJR103W]
   KEGG R00573; MetaNetX MNXR96945

22. ribonucleoside-triphosphate reductase (CTP)
   CTP + H+ + TRX1 => dCTP + H2O + TRX1 disulphide  (cytoplasm)
   Genes: TRX2 [YGR209C]
   KEGG R02022; MetaNetX MNXR104076
   Note: alternative MetaNetX ID MNXR137378 (PR #220) | model.S(601,742) curated (PR #222)

23. CTP synthase (NH3), EC 6.3.4.2
   ammonium + ATP + UTP => ADP + CTP + 2 H+ + phosphate  (cytoplasm)
   Genes: URA7 [YBL039C] or URA8 [YJR103W]
   KEGG R00571; MetaNetX MNXR96944

24. ribonucleoside-triphosphate reductase (UTP)
   H+ + UTP + TRX1 => dUTP + H2O + TRX1 disulphide  (cytoplasm)
   Genes: TRX2 [YGR209C]
   KEGG R02023; MetaNetX MNXR104079
   Note: alternative MetaNetX ID MNXR137379 (PR #220) | model.S(601,744) curated (PR #222)

25. orotidine-5'-phosphate decarboxylase, EC 4.1.1.23
   H+ + orotidine 5'-(dihydrogen phosphate) => CO2 + UMP  (cytoplasm)
   Genes: URA3 [YEL021W]
   KEGG R00965; MetaNetX MNXR102190

26. ribonucleotide reductase, EC 1.17.4.1
   CDP + H+ + TRX1 => dCDP + H2O + TRX1 disulphide  (nucleus)
   Genes: RNR1 [YER070W] or RNR4 [YGR180C] or RNR3 [YIL066C] or RNR2 [YJL026W]
   KEGG R02024; MetaNetX MNXR104064
   Note: alternative MetaNetX ID MNXR137339 (PR #220) | model.S(607,748) curated (PR #222)

27. UMP kinase, EC 2.7.4.14
   ATP + UMP => ADP + UDP  (nucleus)
   Genes: URA6 [YKL024C]
   KEGG R00158; MetaNetX MNXR105118

28. uridylate kinase (dUMP), EC 2.7.4.14
   ATP + dUMP => ADP + dUDP  (nucleus)
   Genes: URA6 [YKL024C]
   KEGG R02098; MetaNetX MNXR105160

29. 5'-nucleotidase (dCMP)
   dCMP + H2O => deoxycytidine + phosphate  (cytoplasm)
   Genes: YGK1 [YGL101W] or YBR242W
   KEGG R01664; MetaNetX MNXR102033

30. CMP nucleosidase
   CMP + H2O => cytosine + ribose-5-phosphate  (cytoplasm)
   MetaNetX MNXR96804

31. cytosine deaminase, EC 3.5.4.1
   cytosine + H+ + H2O => ammonium + uracil  (cytoplasm)
   Genes: FCY1 [YPR062W]
   KEGG R00974; MetaNetX MNXR96927

32. yUMP synthetase, EC 5.4.99.-, 5.4.99.25, 5.4.99.44, 5.4.99.45
   ribose-5-phosphate + uracil <=> H2O + pseudouridine 5'-phosphate  (cytoplasm)
   Genes: DEG1 [YFL001W] or PUS2 [YGL063W] or PUS4 [YNL292W] or PUS1 [YPL212C]

33. pyrimidine-nucleoside phosphorylase (uracil)
   phosphate + uridine <=> alpha-D-ribose 1-phosphate(2-) + uracil  (cytoplasm)
   KEGG R01876; MetaNetX MNXR103377

34. cytidylate kinase (CMP)
   ATP + CMP => ADP + CDP  (cytoplasm)
   Genes: URA6 [YKL024C]
   KEGG R00512; MetaNetX MNXR97047

35. nucleoside diphosphate kinase, EC 2.7.4.6
   ATP + CDP => ADP + CTP  (cytoplasm)
   Genes: YNK1 [YKL067W]
   KEGG R00570; MetaNetX MNXR101936

36. ribonucleotide reductase, EC 1.17.4.1
   CDP + H+ + TRX1 => dCDP + H2O + TRX1 disulphide  (cytoplasm)
   Genes: RNR1 [YER070W] or RNR4 [YGR180C] or RNR3 [YIL066C] or RNR2 [YJL026W]
   KEGG R02024; MetaNetX MNXR104064
   Note: alternative MetaNetX ID MNXR137339 (PR #220) | model.S(601,747) curated (PR #222)

37. nucleoside diphosphate kinase, EC 2.7.4.6
   ATP + dCDP => ADP + dCTP  (cytoplasm)
   Genes: YNK1 [YKL067W]
   KEGG R02326; MetaNetX MNXR101939

38. cytidylate kinase (dCMP)
   ATP + dCMP <=> ADP + dCDP  (cytoplasm)
   Genes: URA6 [YKL024C]
   KEGG R01665; MetaNetX MNXR97053

39. alkaline phosphatase, EC 3.1.3.-
   H2O + uridine 2'-phosphate => phosphate + uridine  (cytoplasm)
   MetaNetX MNXR118730
   Note: added after the Biolog update (PR #149); rhea:37355;uridine 2'-phosphate_P Source

40. uridine kinase (ATP:uridine), EC 2.7.1.48
   ATP + uridine => ADP + H+ + UMP  (cytoplasm)
   Genes: DAS2 [YDR020C] or URK1 [YNR012W]
   KEGG R00964; MetaNetX MNXR105162

41. uridine kinase (GTP:uridine), EC 2.7.1.48
   GTP + uridine => GDP + H+ + UMP  (cytoplasm)
   Genes: DAS2 [YDR020C] or URK1 [YNR012W]
   KEGG R00968; MetaNetX MNXR105163

42. uridine hydrolase, EC 3.2.2.3
   H2O + uridine => D-ribose + uracil  (cytoplasm)
   Genes: URH1 [YDR400W]
   Evidence: PMID 23670538
   KEGG R01080; MetaNetX MNXR105161

43. Uridine 3'-monophosphate phosphohydrolase, EC 3.1.3.6
   H2O + 3'-UMP => phosphate + uridine  (cytoplasm)
   KEGG R01877; MetaNetX MNXR94932
   Note: added after the Biolog update (PR #149); rhea:27890;3'-UMP_P Source

44. alkaline phosphatase, EC 3.1.3.-
   H2O + cytidine 2'-phosphate => cytidine + phosphate  (cytoplasm)
   MetaNetX MNXR118731
   Note: added after the Biolog update (PR #149); rhea:37351;cytidine 2'-phosphate_P Source

45. cytidine kinase (GTP), EC 2.7.1.48
   cytidine + GTP => CMP + GDP + H+  (cytoplasm)
   Genes: URK1 [YNR012W]
   KEGG R00517; MetaNetX MNXR97042

46. cytidine kinase (ATP), EC 2.7.1.48
   ATP + cytidine => ADP + CMP + H+  (cytoplasm)
   Genes: URK1 [YNR012W] or DAS2 [YDR020C]
   Rhea 24674; KEGG R00513; MetaNetX MNXR190860
   Note: New rxns from databases curation (PR #304)

47. cytidine nucleosidase, EC 3.2.2.3
   cytidine + H2O => cytosine + D-ribose  (cytoplasm)
   Genes: URH1 [YDR400W]
   MetaNetX MNXR177657
   Note: New rxns from databases curation (PR #304)

48. deoxynucleotide 3'-phosphatase, EC 3.1.3.34
   H2O + thymidine 3'-monophosphate => phosphate + thymidine  (cytoplasm)
   MetaNetX MNXR118741
   Note: added after the Biolog update (PR #149); rhea:37247;thymidine 3'-monophosphate_P Source

49. nucleotide-specific phosphatase (thymidine 5'-monophosphate)
   H2O + thymidine 5'-monophosphate => phosphate + thymidine  (cytoplasm)
   Note: added after the Biolog update (PR #149); thymidine 5'-monophosphate_P Source

50. 5-methylcytosine deaminase, EC 3.5.4.1
   H+ + H2O + 5-methylcytosine => ammonium + thymine  (cytoplasm)
   Genes: FCY1 [YPR062W]
   Rhea 30759; KEGG R01411; MetaNetX MNXR101425
   Note: New rxns from databases curation (PR #304)

51. nucleoside diphosphate kinase, EC 2.7.4.6
   ATP + CDP => ADP + CTP  (mitochondrion)
   Genes: YNK1 [YKL067W]
   KEGG R00139; MetaNetX MNXR106405
   Note: New rxns from databases curation (PR #304)

52. nucleoside diphosphate kinase, EC 2.7.4.6
   ATP + dADP => ADP + dATP  (mitochondrion)
   Genes: YNK1 [YKL067W]
   KEGG R00139; MetaNetX MNXR106405
   Note: New rxns from databases curation (PR #304)

53. nucleoside diphosphate kinase, EC 2.7.4.6
   ATP + dCDP => ADP + dCTP  (mitochondrion)
   Genes: YNK1 [YKL067W]
   KEGG R00139; MetaNetX MNXR106405
   Note: New rxns from databases curation (PR #304)

54. nucleoside diphosphate kinase, EC 2.7.4.6
   ATP + dGDP => ADP + dGTP  (mitochondrion)
   Genes: YNK1 [YKL067W]
   KEGG R00139; MetaNetX MNXR106405
   Note: New rxns from databases curation (PR #304)

55. nucleoside diphosphate kinase, EC 2.7.4.6
   ATP + dTDP => ADP + dTTP  (mitochondrion)
   Genes: YNK1 [YKL067W]
   KEGG R00139; MetaNetX MNXR106405
   Note: New rxns from databases curation (PR #304)

56. nucleoside diphosphate kinase, EC 2.7.4.6
   ATP + GDP => ADP + GTP  (mitochondrion)
   Genes: YNK1 [YKL067W]
   KEGG R00139; MetaNetX MNXR106405
   Note: New rxns from databases curation (PR #304)

57. nucleoside diphosphate kinase, EC 2.7.4.6
   ATP + IDP => ADP + ITP  (mitochondrion)
   Genes: YNK1 [YKL067W]
   KEGG R00139; MetaNetX MNXR106405
   Note: New rxns from databases curation (PR #304)

58. nucleoside diphosphate kinase, EC 2.7.4.6
   ATP + dIDP <=> ADP + dITP  (mitochondrion)
   Genes: YNK1 [YKL067W]
   KEGG R00139; MetaNetX MNXR106405
   Note: New rxns from databases curation (PR #304)

59. nucleoside diphosphate kinase, EC 2.7.4.6
   ATP + dUDP <=> ADP + dUTP  (mitochondrion)
   Genes: YNK1 [YKL067W]
   KEGG R00139; MetaNetX MNXR106405
   Note: New rxns from databases curation (PR #304)